A KEGG organism pathway
Organism: Geobacillus thermocatenulatus (Prokaryotes > Bacteria > Bacilli > Geobacillus) (part 2 of 2)
Genes are placed on KEGG's reference pathway by orthology. The organism may not use every step.

Reaction sequence 15
(6) Cobalt-precorrin 4 => Cobalt-precorrin 5A. Cobalt-precorrin 4 + S-Adenosyl-L-methionine <=> Cobalt-precorrin 5A + S-Adenosyl-L-homocysteine (R05810, EC 2.1.1.271). Catalysed by precorrin-4/cobalt-precorrin-4 C11-methyltransferase: GT3921_10515.
(7) Cobalt-precorrin 5A => Cobalt-precorrin 5B. Cobalt-precorrin 5A + H2O <=> Cobalt-precorrin 5B + Acetaldehyde (R07772, EC 3.7.1.12). Catalysed by cobalt-precorrin 5A hydrolase: GT3921_10520.
(8) Cobalt-precorrin 5B => Cobalt-precorrin 6. Cobalt-precorrin 5B + S-Adenosyl-L-methionine <=> Cobalt-precorrin 6 + S-Adenosyl-L-homocysteine (R07773, EC 2.1.1.195). Catalysed by cobalt-precorrin-5B (C1)-methyltransferase: GT3921_10500.
(9) Cobalt-precorrin 6 => Cobalt-dihydro-precorrin 6. Cobalt-precorrin 6 + NADH + H+ <=> Cobalt-dihydro-precorrin 6 + NAD+ (R05812, EC 1.3.1.106). Catalysed by precorrin-6A/cobalt-precorrin-6A reductase: GT3921_10490.
(10) Cobalt-dihydro-precorrin 6 => Cobalt-precorrin 7. Cobalt-dihydro-precorrin 6 + S-Adenosyl-L-methionine <=> Cobalt-precorrin 7 + S-Adenosyl-L-homocysteine + CO2 (R07774, EC 2.1.1.196). Catalysed by precorrin-6B C5,15-methyltransferase / cobalt-precorrin-6B C5,C15-methyltransferase: GT3921_10505.
(11) Cobalt-precorrin 7 => Cobalt-precorrin 8. Cobalt-precorrin 7 + S-Adenosyl-L-methionine <=> Cobalt-precorrin 8 + S-Adenosyl-L-homocysteine (R07775, EC 2.1.1.289). Catalysed by precorrin-6B C5,15-methyltransferase / cobalt-precorrin-6B C5,C15-methyltransferase: GT3921_10505.
(12) Cobalt-precorrin 8 <=> Cobyrinate (R05814, EC 5.4.99.60). Catalysed by precorrin-8X/cobalt-precorrin-8 methylmutase: GT3921_10495.
(13) Cobyrinate => Cob(II)yrinate a,c diamide. Cobyrinate + 2 L-Glutamine + 2 ATP + 2 H2O <=> Cob(II)yrinate a,c diamide + 2 L-Glutamate + 2 ADP + 2 Orthophosphate (R05815, EC 6.3.5.11). Catalysed by cobyrinic acid a,c-diamide synthase: GT3921_10525.

Reaction sequence 16
(1) L-Glutamate => L-Glutamyl-tRNA(Glu). tRNA(Glu) + L-Glutamate + ATP <=> L-Glutamyl-tRNA(Glu) + Diphosphate + AMP (R05578, EC 6.1.1.24). Catalysed by nondiscriminating glutamyl-tRNA synthetase: GT3921_00915.
(2) L-Glutamyl-tRNA(Glu) => (S)-4-Amino-5-oxopentanoate. Reaction R04109 (GT3921_06215), as in step 1 of reaction sequence 4.
(3) (S)-4-Amino-5-oxopentanoate => 5-Aminolevulinate. Reaction R02272 (GT3921_06240, GT3921_16860), as in step 2 of reaction sequence 4.
(4) 5-Aminolevulinate => Porphobilinogen. Reaction R00036 (GT3921_06235), as in step 3 of reaction sequence 4.
(5) Porphobilinogen => Hydroxymethylbilane. Reaction R00084 (GT3921_06225), as in step 4 of reaction sequence 4.
(6) Hydroxymethylbilane => Uroporphyrinogen III. Reaction R03165 (GT3921_06230, GT3921_10350), as in step 5 of reaction sequence 4.
(7) Uroporphyrinogen III => Coproporphyrinogen III. Reaction R03197 (GT3921_16275), as in step 6 of reaction sequence 4.
(8) Coproporphyrinogen III => Protoporphyrinogen IX. Coproporphyrinogen III + 2 S-Adenosyl-L-methionine <=> Protoporphyrinogen IX + 2 CO2 + 2 L-Methionine + 2 5'-Deoxyadenosine (R06895, EC 1.3.98.3). Catalysed by oxygen-independent coproporphyrinogen III oxidase: GT3921_06940, GT3921_16365.
(9) Protoporphyrinogen IX => Protoporphyrin. Protoporphyrinogen IX + 3 Oxygen <=> Protoporphyrin + 3 Hydrogen peroxide (R03222, EC 1.3.3.4). Catalysed by protoporphyrinogen/coproporphyrinogen III oxidase: GT3921_16265.
(10) Protoporphyrin => Heme. Protoporphyrin + Fe2+ <=> Heme + 2 H+ (R00310, EC 4.98.1.1). Catalysed by protoporphyrin/coproporphyrin ferrochelatase: GT3921_16270.

Reaction sequence 17 (genes listed for only part of it)
(1) Malonyl-[acyl-carrier protein] => Malonyl-[acp] methyl ester. Reaction R09543. No gene is listed for this step.
(2) Malonyl-[acp] methyl ester => 3-Ketoglutaryl-[acp] methyl ester. Malonyl-[acp] methyl ester + Malonyl-[acyl-carrier protein] <=> 3-Ketoglutaryl-[acp] methyl ester + CO2 + Acyl-carrier protein (R10115, EC 2.3.1.179). Catalysed by 3-oxoacyl-[acyl-carrier-protein] synthase II: GT3921_15395.
(3) 3-Ketoglutaryl-[acp] methyl ester => 3-Hydroxyglutaryl-[acp] methyl ester. 3-Ketoglutaryl-[acp] methyl ester + NADPH + H+ <=> 3-Hydroxyglutaryl-[acp] methyl ester + NADP+ (R10116, EC 1.1.1.100). Catalysed by 3-oxoacyl-[acyl-carrier protein] reductase: GT3921_05545, fabG (GT3921_05665), GT3921_11155, fabG (GT3921_13075), GT3921_13570, GT3921_14355.
(4) 3-Hydroxyglutaryl-[acp] methyl ester => Enoylglutaryl-[acp] methyl ester. 3-Hydroxyglutaryl-[acp] methyl ester <=> Enoylglutaryl-[acp] methyl ester + H2O (R10117, EC 4.2.1.59). Catalysed by 3-hydroxyacyl-[acyl-carrier-protein] dehydratase: GT3921_02295.
(5) Enoylglutaryl-[acp] methyl ester => Glutaryl-[acp] methyl ester. Enoylglutaryl-[acp] methyl ester + NADPH + H+ <=> Glutaryl-[acp] methyl ester + NADP+ (R10118, EC 1.3.1.10). Catalysed by enoyl-[acyl-carrier protein] reductase I: GT3921_15245.
(6) Glutaryl-[acp] methyl ester => 3-Ketopimeloyl-[acp] methyl ester. Glutaryl-[acp] methyl ester + Malonyl-[acyl-carrier protein] <=> 3-Ketopimeloyl-[acp] methyl ester + CO2 + Acyl-carrier protein (R10119, EC 2.3.1.179). Catalysed by 3-oxoacyl-[acyl-carrier-protein] synthase II: GT3921_15395.
(7) 3-Ketopimeloyl-[acp] methyl ester => 3-Hydroxypimeloyl-[acp] methyl ester. 3-Ketopimeloyl-[acp] methyl ester + NADPH + H+ <=> 3-Hydroxypimeloyl-[acp] methyl ester + NADP+ (R10120, EC 1.1.1.100). Catalysed by 3-oxoacyl-[acyl-carrier protein] reductase: GT3921_05545, fabG, GT3921_11155, GT3921_13570, GT3921_14355.
(8) 3-Hydroxypimeloyl-[acp] methyl ester => Enoylpimeloyl-[acp] methyl ester. 3-Hydroxypimeloyl-[acp] methyl ester <=> Enoylpimeloyl-[acp] methyl ester + H2O (R10121, EC 4.2.1.59). Catalysed by 3-hydroxyacyl-[acyl-carrier-protein] dehydratase: GT3921_02295.
(9) Enoylpimeloyl-[acp] methyl ester => Pimeloyl-[acyl-carrier protein] methyl ester. Enoylpimeloyl-[acp] methyl ester + NADPH + H+ <=> Pimeloyl-[acyl-carrier protein] methyl ester + NADP+ (R10122, EC 1.3.1.10). Catalysed by enoyl-[acyl-carrier protein] reductase I: GT3921_15245.
(10) Pimeloyl-[acyl-carrier protein] methyl ester => Pimeloyl-[acyl-carrier protein]. Reaction R09725. No gene is listed for this step.

Reaction sequence 18 (genes listed for only part of it)
(1) Sulfur-carrier protein => Adenylyl-[sulfur-carrier protein]. Sulfur-carrier protein + ATP <=> Adenylyl-[sulfur-carrier protein] + Diphosphate (R07459, EC 2.7.7.73). Catalysed by sulfur carrier protein ThiS adenylyltransferase: GT3921_16465.
(2) Adenylyl-[sulfur-carrier protein] => Thiocarboxy-[sulfur-carrier protein]. [Enzyme]-S-sulfanylcysteine + Adenylyl-[sulfur-carrier protein] + Reduced acceptor <=> AMP + Thiocarboxy-[sulfur-carrier protein] + [Enzyme]-cysteine + Acceptor (R07461, EC 2.8.1.4). Catalysed by tRNA uracil 4-sulfurtransferase: GT3921_05460.
(3) New starting compound: Glycine => Iminoglycine. Glycine + Oxygen <=> Iminoglycine + Hydrogen peroxide (R07463, EC 1.4.3.19). Catalysed by glycine oxidase: GT3921_16480.
(4) 1-Deoxy-D-xylulose 5-phosphate + Iminoglycine + Thiocarboxy-[sulfur-carrier protein] => 2-[(2R,5Z)-2-Carboxy-4-methylthiazol-5(2H)-ylidene]ethyl phosphate. 1-Deoxy-D-xylulose 5-phosphate + Iminoglycine + Thiocarboxy-[sulfur-carrier protein] <=> 2-[(2R,5Z)-2-Carboxy-4-methylthiazol-5(2H)-ylidene]ethyl phosphate + Sulfur-carrier protein + 2 H2O (R10247, EC 2.8.1.10). Catalysed by thiazole synthase: GT3921_16470.
(5) 2-[(2R,5Z)-2-Carboxy-4-methylthiazol-5(2H)-ylidene]ethyl phosphate <=> 2-(2-Carboxy-4-methylthiazol-5-yl)ethyl phosphate (R09977, EC 5.3.99.10). Catalysed by thiazole tautomerase (transcriptional regulator TenI): GT3921_16485.
(6) New starting compound: Aminoimidazole ribotide => 4-Amino-2-methyl-5-(phosphooxymethyl)pyrimidine. Aminoimidazole ribotide + S-Adenosyl-L-methionine <=> 4-Amino-2-methyl-5-(phosphooxymethyl)pyrimidine + 5'-Deoxyadenosine + L-Methionine + Formate + CO (R03472, EC 4.1.99.17). Catalysed by phosphomethylpyrimidine synthase: GT3921_17350.
(7) 4-Amino-2-methyl-5-(phosphooxymethyl)pyrimidine => 4-Amino-5-hydroxymethyl-2-methylpyrimidine diphosphate. ATP + 4-Amino-2-methyl-5-(phosphooxymethyl)pyrimidine <=> ADP + 4-Amino-5-hydroxymethyl-2-methylpyrimidine diphosphate (R04509, EC 2.7.4.7). Catalysed by hydroxymethylpyrimidine/phosphomethylpyrimidine kinase: GT3921_11835.
(8) 4-Amino-5-hydroxymethyl-2-methylpyrimidine diphosphate + 2-(2-Carboxy-4-methylthiazol-5-yl)ethyl phosphate => Thiamin monophosphate. 4-Amino-5-hydroxymethyl-2-methylpyrimidine diphosphate + 2-(2-Carboxy-4-methylthiazol-5-yl)ethyl phosphate <=> Thiamin monophosphate + Diphosphate + CO2 (R10712, EC 2.5.1.3). Catalysed by thiamine-phosphate pyrophosphorylase: GT3921_11830.
(9) Thiamin monophosphate => Thiamin diphosphate. Reaction R00617. No gene is listed for this step.

Reaction sequence 19 (genes listed for only part of it)
(1) Uroporphyrinogen III => Precorrin 2. Reaction R03194 (GT3921_10540, GT3921_17155), as in step 6 of reaction sequence 5.
(2) Precorrin 2 => Precorrin 3A. S-Adenosyl-L-methionine + Precorrin 2 <=> S-Adenosyl-L-homocysteine + Precorrin 3A + H+ (R03948, EC 2.1.1.130). Catalysed by precorrin-2/cobalt-factor-2 C20-methyltransferase: GT3921_10510.
(3) Precorrin 3A => Precorrin 3B. Reaction R05217. No gene is listed for this step.
(4) Precorrin 3B => Precorrin 4. Reaction R05180. No gene is listed for this step.
(5) Precorrin 4 => Precorrin 5. S-Adenosyl-L-methionine + Precorrin 4 <=> S-Adenosyl-L-homocysteine + Precorrin 5 (R05181, EC 2.1.1.133). Catalysed by precorrin-4/cobalt-precorrin-4 C11-methyltransferase: GT3921_10515.
(6) Precorrin 5 => Precorrin 6X. Reaction R05219. No gene is listed for this step.
(7) Precorrin 6X => Precorrin 6Y. Precorrin 6Y + NADP+ <=> Precorrin 6X + NADPH + H+ (R05150, EC 1.3.1.54). Catalysed by precorrin-6A/cobalt-precorrin-6A reductase: GT3921_10490.
(8) Precorrin 6Y => Precorrin 8X. 2 S-Adenosyl-L-methionine + Precorrin 6Y <=> 2 S-Adenosyl-L-homocysteine + Precorrin 8X + CO2 (R05149, EC 2.1.1.132). Catalysed by precorrin-6B C5,15-methyltransferase / cobalt-precorrin-6B C5,C15-methyltransferase: GT3921_10505.
(9) Precorrin 8X <=> Hydrogenobyrinate (R05177, EC 5.4.99.61). Catalysed by precorrin-8X/cobalt-precorrin-8 methylmutase: GT3921_10495.
(10) Hydrogenobyrinate => Hydrogenobyrinate a,c diamide. Hydrogenobyrinate + 2 L-Glutamine + 2 ATP + 2 H2O <=> Hydrogenobyrinate a,c diamide + 2 Orthophosphate + 2 L-Glutamate + 2 ADP (R05224, EC 6.3.5.9). Catalysed by cobyrinic acid a,c-diamide synthase: GT3921_10525.
(11) Hydrogenobyrinate a,c diamide => Cob(II)yrinate a,c diamide. Reaction R05227. No gene is listed for this step.

Reaction sequence 20
(1) L-Glutamine => Carbamoyl phosphate. 2 ATP + L-Glutamine + HCO3- + H2O <=> 2 ADP + Orthophosphate + L-Glutamate + Carbamoyl phosphate (R00575, EC 6.3.5.5). Catalysed by carbamoyl-phosphate synthase large subunit: GT3921_03485, GT3921_13740, GT3921_15435; carbamoyl-phosphate synthase small subunit: GT3921_13745, GT3921_15440.
(2) Carbamoyl phosphate => N-Carbamoyl-L-aspartate. Carbamoyl phosphate + L-Aspartate <=> Orthophosphate + N-Carbamoyl-L-aspartate (R01397, EC 2.1.3.2). Catalysed by aspartate carbamoyltransferase catalytic subunit: GT3921_13755.
(3) N-Carbamoyl-L-aspartate => (S)-Dihydroorotate. (S)-Dihydroorotate + H2O <=> N-Carbamoyl-L-aspartate (R01993, EC 3.5.2.3). Catalysed by dihydroorotase: GT3921_13750.
(4) (S)-Dihydroorotate => Orotate. (S)-Dihydroorotate + NAD+ <=> Orotate + H+ + NADH (R01869, EC 1.3.1.14). Catalysed by dihydroorotate dehydrogenase electron transfer subunit: GT3921_13735; dihydroorotate dehydrogenase (NAD+) catalytic subunit: GT3921_13730.
(5) Orotate + 5-Phospho-alpha-D-ribose 1-diphosphate => Orotidine 5'-phosphate. Orotidine 5'-phosphate + Diphosphate <=> Orotate + 5-Phospho-alpha-D-ribose 1-diphosphate (R01870, EC 2.4.2.10). Catalysed by orotate phosphoribosyltransferase: GT3921_13720.
(6) Orotidine 5'-phosphate => UMP. Orotidine 5'-phosphate <=> UMP + CO2 (R00965, EC 4.1.1.23). Catalysed by orotidine-5'-phosphate decarboxylase: GT3921_13725.

Reaction sequence 21 (genes listed for only part of it)
(1) Tetrahydrofolate => 5,10-Methylenetetrahydrofolate. 5,10-Methylenetetrahydrofolate + Glycine + H2O <=> Tetrahydrofolate + L-Serine (R00945, EC 2.1.2.1). Catalysed by glycine hydroxymethyltransferase: GT3921_02115.
(2) 5,10-Methylenetetrahydrofolate <=> 5,10-Methenyltetrahydrofolate. 5,10-Methylenetetrahydrofolate + NADP+ <=> 5,10-Methenyltetrahydrofolate + NADPH (R01220, EC 1.5.1.5). Catalysed by methylenetetrahydrofolate dehydrogenase (NADP+) / methenyltetrahydrofolate cyclohydrolase: GT3921_07495.
(3) 5,10-Methenyltetrahydrofolate <=> 10-Formyltetrahydrofolate. 5,10-Methenyltetrahydrofolate + H2O <=> 10-Formyltetrahydrofolate + H+ (R01655, EC 3.5.4.9). Catalysed by methylenetetrahydrofolate dehydrogenase (NADP+) / methenyltetrahydrofolate cyclohydrolase: GT3921_07495.
(4) 10-Formyltetrahydrofolate => Tetrahydrofolate. Reaction R00943. No gene is listed for this step.

Further reactions
- 2-Methoxy-6-all-trans-polyprenyl-1,4-benzoquinol => 5-Methoxy-2-methyl-3-(all-trans-polyprenyl)benzene-1,4-diol. S-Adenosyl-L-methionine + 2-Methoxy-6-all-trans-polyprenyl-1,4-benzoquinol <=> S-Adenosyl-L-homocysteine + 5-Methoxy-2-methyl-3-(all-trans-polyprenyl)benzene-1,4-diol (R09737, EC 2.1.1.201). Catalysed by demethylmenaquinone methyltransferase / 2-methoxy-6-polyprenyl-1,4-benzoquinol methylase: GT3921_08450.
- L-Formylkynurenine => L-Kynurenine. L-Formylkynurenine + H2O <=> Formate + L-Kynurenine (R01959, EC 3.5.1.9). Catalysed by arylformamidase: GT3921_07825.
- D-Fructose 6-phosphate => D-Mannose 6-phosphate. D-Mannose 6-phosphate <=> D-Fructose 6-phosphate (R00772, EC 5.3.1.8). Catalysed by mannose-6-phosphate isomerase: GT3921_01645.
- D-Mannose 1-phosphate => GDP-mannose. GTP + D-Mannose 1-phosphate <=> Diphosphate + GDP-mannose (R00885, EC 2.7.7.13). Catalysed by mannose-1-phosphate guanylyltransferase: GT3921_17400.
- D-Glucose 1-phosphate => UDP-glucose. UTP + D-Glucose 1-phosphate <=> Diphosphate + UDP-glucose (R00289, EC 2.7.7.9). Catalysed by UTP--glucose-1-phosphate uridylyltransferase: GT3921_02330, GT3921_02470, GT3921_03035.
- UDP-glucose => UDP-glucuronate. UDP-glucose + H2O + 2 NAD+ <=> UDP-glucuronate + 2 NADH + 2 H+ (R00286, EC 1.1.1.22). Catalysed by UDPglucose 6-dehydrogenase: GT3921_02595, GT3921_15215.
- 2-Oxo-3-hydroxy-4-phosphobutanoate <=> O-Phospho-4-hydroxy-L-threonine. O-Phospho-4-hydroxy-L-threonine + 2-Oxoglutarate <=> 2-Oxo-3-hydroxy-4-phosphobutanoate + L-Glutamate (R05085, EC 2.6.1.52). Catalysed by phosphoserine aminotransferase: GT3921_16330.
- Thiamin monophosphate => Thiamine. Thiamin monophosphate + H2O <=> Thiamine + Orthophosphate (R02135, EC 3.1.3.1). Catalysed by alkaline phosphatase: GT3921_05920.
- Thiamine => Thiamin diphosphate. ATP + Thiamine <=> AMP + Thiamin diphosphate (R00619, EC 2.7.6.2). Catalysed by thiamine pyrophosphokinase: GT3921_13625.
- (2R)-O-Phospho-3-sulfolactate => (2R)-3-Sulfolactate. (2R)-O-Phospho-3-sulfolactate + H2O <=> (2R)-3-Sulfolactate + Orthophosphate (R05789, EC 3.1.3.71). Catalysed by 2-phosphosulfolactate phosphatase: GT3921_14320.
- 3-Aminopropanal => beta-Alanine. 3-Aminopropanal + NAD+ + H2O <=> beta-Alanine + NADH + H+ (R00904, EC 1.2.1.3). Catalysed by aldehyde dehydrogenase (NAD+): GT3921_00415, GT3921_09390.
- 8-Amino-7-(carboxyamino)nonanoate => Dethiobiotin. 8-Amino-7-(carboxyamino)nonanoate + ATP <=> Dethiobiotin + ADP + Orthophosphate (R12934, EC 6.3.3.3). Catalysed by dethiobiotin synthetase: GT3921_04040.
- [Lipoyl-carrier protein E2]-N6-octanoyl-L-lysine => Enzyme N6-(dihydrolipoyl)lysine. [Lipoyl-carrier protein E2]-N6-octanoyl-L-lysine + [Fe-S] cluster scaffold protein carrying a [4Fe-4S]2+ cluster + 2 S-Adenosyl-L-methionine + 2 Reduced [2Fe-2S] ferredoxin + 8 H+ <=> Enzyme N6-(dihydrolipoyl)lysine + [Fe-S] cluster scaffold protein + 2 Hydrogen sulfide + 4 Fe2+ + 2 L-Methionine + 2 5'-Deoxyadenosine + 2 Oxidized [2Fe-2S] ferredoxin (R12423, EC 2.8.1.8). Catalysed by lipoyl synthase: GT3921_04245.
- Fe-coproporphyrin III => Heme. Fe-coproporphyrin III + 2 S-Adenosyl-L-methionine <=> Heme + 2 CO2 + 2 5'-Deoxyadenosine + 2 L-Methionine (R12002, EC 1.3.98.6). Catalysed by AdoMet-dependent heme synthase: GT3921_15610.
- D-Ribose 5-phosphate + D-Glyceraldehyde 3-phosphate + L-Glutamine => Pyridoxal phosphate. D-Ribose 5-phosphate + D-Glyceraldehyde 3-phosphate + L-Glutamine <=> Pyridoxal phosphate + L-Glutamate + 3 H2O + Orthophosphate (R10089, EC 4.3.3.6). Catalysed by pyridoxal 5'-phosphate synthase pdxS subunit: GT3921_01370; pyridoxal 5'-phosphate synthase pdxT subunit: GT3921_01365.
- 4-Amino-4-deoxychorismate => 4-Aminobenzoate. 4-Amino-4-deoxychorismate <=> 4-Aminobenzoate + Pyruvate (R05553, EC 4.1.3.38). Catalysed by 4-amino-4-deoxychorismate lyase: GT3921_01050.
- Phylloquinone => Phylloquinol. Phylloquinone + NADH + H+ <=> Phylloquinol + NAD+ (R03816, EC 1.6.5.2). Catalysed by NAD(P)H dehydrogenase (quinone): GT3921_17455.
- Heme => Heme O. Heme + H2O + trans,trans-Farnesyl diphosphate <=> Heme O + Diphosphate (R07411, EC 2.5.1.141). Catalysed by heme o synthase: GT3921_14090.
- Heme O => Heme A. Heme O + H2O + 2 Acceptor <=> Heme A + 2 Reduced acceptor (R07412, EC 1.17.99.9). Catalysed by heme a synthase: GT3921_14095.
- GTP => 7,8-Dihydroneopterin 3'-triphosphate. GTP + H2O <=> 7,8-Dihydroneopterin 3'-triphosphate + Formate (R00424, EC 3.5.4.16). Catalysed by GTP cyclohydrolase IA: GT3921_08435.
- 7,8-Dihydroneopterin 3'-triphosphate => 6-Pyruvoyltetrahydropterin. 7,8-Dihydroneopterin 3'-triphosphate <=> 6-Pyruvoyltetrahydropterin + Triphosphate (R04286, EC 4.2.3.12). Catalysed by 6-pyruvoyltetrahydropterin/6-carboxytetrahydropterin synthase: GT3921_14540.
- 4-Methyl-5-(2-phosphooxyethyl)thiazole + 4-Amino-5-hydroxymethyl-2-methylpyrimidine diphosphate => Thiamin monophosphate. 4-Amino-5-hydroxymethyl-2-methylpyrimidine diphosphate + 4-Methyl-5-(2-phosphooxyethyl)thiazole <=> Diphosphate + Thiamin monophosphate (R03223, EC 2.5.1.3). Catalysed by thiamine-phosphate pyrophosphorylase: GT3921_11830.
- Menaquinone => Menaquinol. Menaquinone + H+ + NADH <=> Menaquinol + NAD+ (R02964, EC 1.6.5.2). Catalysed by NAD(P)H dehydrogenase (quinone): GT3921_17455.
- NAD+ => NADP+. ATP + NAD+ <=> ADP + NADP+ (R00104, EC 2.7.1.23). Catalysed by NAD+ kinase: GT3921_05475, GT3921_15265.
- Dihydrofolate <=> Folate. Dihydrofolate + NAD+ <=> Folate + NADH + H+ (R02235, EC 1.5.1.3). Catalysed by dihydrofolate reductase: GT3921_10600.
- Folate => Tetrahydrofolate. Tetrahydrofolate + 2 NAD+ <=> Folate + 2 NADH + 2 H+ (R00937, EC 1.5.1.3). Catalysed by dihydrofolate reductase: GT3921_10600.
- Tetrahydrofolate <=> THF-L-glutamate. ATP + Tetrahydrofolate + L-Glutamate <=> ADP + Orthophosphate + THF-L-glutamate (R00942, EC 6.3.2.17). Catalysed by dihydrofolate synthase / folylpolyglutamate synthase: GT3921_06265.
- Folate => Tetrahydrofolate. Tetrahydrofolate + 2 NADP+ <=> Folate + 2 NADPH + 2 H+ (R00940, EC 1.5.1.3). Catalysed by dihydrofolate reductase: GT3921_10600.
- Dihydrofolate <=> Folate. Dihydrofolate + NADP+ <=> Folate + NADPH + H+ (R02236, EC 1.5.1.3). Catalysed by dihydrofolate reductase: GT3921_10600.
- UDP-glucuronate <=> UDP-D-galacturonate (R01385, EC 5.1.3.6). Catalysed by UDP-glucuronate 4-epimerase: GT3921_06035.
- Thiamine => 5-(2-Hydroxyethyl)-4-methylthiazole + 4-Amino-5-hydroxymethyl-2-methylpyrimidine. Thiamine + H2O <=> 4-Amino-5-hydroxymethyl-2-methylpyrimidine + 5-(2-Hydroxyethyl)-4-methylthiazole + H+ (R02133, EC 3.5.99.2). Catalysed by thiaminase (transcriptional activator TenA): GT3921_16505.
- 4-Amino-5-hydroxymethyl-2-methylpyrimidine => 4-Amino-2-methyl-5-(phosphooxymethyl)pyrimidine. ATP + 4-Amino-5-hydroxymethyl-2-methylpyrimidine <=> ADP + 4-Amino-2-methyl-5-(phosphooxymethyl)pyrimidine (R03471, EC 2.7.1.49). Catalysed by hydroxymethylpyrimidine/phosphomethylpyrimidine kinase: GT3921_11835.
- 5-(2-Hydroxyethyl)-4-methylthiazole => 4-Methyl-5-(2-phosphooxyethyl)thiazole. ATP + 5-(2-Hydroxyethyl)-4-methylthiazole <=> ADP + 4-Methyl-5-(2-phosphooxyethyl)thiazole (R04448, EC 2.7.1.50). Catalysed by hydroxyethylthiazole kinase: GT3921_11840.
- Enzyme N6-(dihydrolipoyl)lysine <=> Enzyme N6-(lipoyl)lysine. Enzyme N6-(dihydrolipoyl)lysine + NAD+ <=> Enzyme N6-(lipoyl)lysine + NADH + H+ (R07618, EC 1.8.1.4). Catalysed by dihydrolipoyl dehydrogenase: GT3921_07580, GT3921_14185.
- Pyridoxal <=> Pyridoxal phosphate. ATP + Pyridoxal <=> ADP + Pyridoxal phosphate (R00174, EC 2.7.1.35). Catalysed by pyridoxine kinase: GT3921_01720.
- L-Methionine => S-Adenosyl-L-methionine. Orthophosphate + Diphosphate + S-Adenosyl-L-methionine <=> ATP + L-Methionine + H2O (R00177, EC 2.5.1.6). Catalysed by S-adenosylmethionine synthetase: GT3921_05180.
- Nicotinate => Nicotinate D-ribonucleotide. Nicotinate D-ribonucleotide + Diphosphate + ADP + Orthophosphate <=> Nicotinate + 5-Phospho-alpha-D-ribose 1-diphosphate + ATP + H2O + H+ (R01724, EC 6.3.4.21). Catalysed by nicotinate phosphoribosyltransferase: GT3921_10405.
- Cob(I)alamin => Cobamide coenzyme. ATP + Cob(I)alamin <=> Triphosphate + Cobamide coenzyme (R01492, EC 2.5.1.17). Catalysed by cob(I)alamin adenosyltransferase: GT3921_08235; cob(I)alamin adenosyltransferase: GT3921_10545.
- Pyridoxine <=> Pyridoxine phosphate. ATP + Pyridoxine <=> ADP + Pyridoxine phosphate (R01909, EC 2.7.1.35). Catalysed by pyridoxine kinase: GT3921_01720.
- L-Cysteine => [Enzyme]-S-sulfanylcysteine. [Enzyme]-cysteine + L-Cysteine <=> [Enzyme]-S-sulfanylcysteine + L-Alanine (R07460, EC 2.8.1.7). Catalysed by cysteine desulfurase: GT3921_05455, GT3921_06440, GT3921_06630.
- 7,8-Dihydrobiopterin => Tetrahydrobiopterin. Tetrahydrobiopterin + NADP+ <=> 7,8-Dihydrobiopterin + NADPH + H+ (R11765, EC 1.5.1.3). Catalysed by dihydrofolate reductase: GT3921_10600.
- THF-polyglutamate <=> THF-polyglutamate. ATP + THF-polyglutamate(n) + L-Glutamate <=> ADP + Orthophosphate + THF-polyglutamate(n+1) (R04241, EC 6.3.2.17). Catalysed by dihydrofolate synthase / folylpolyglutamate synthase: GT3921_06265.

This pathway is Biosynthesis of cofactors - Geobacillus thermocatenulatus.
KEGG pathway gtm01240

Modules complete in this genome
- Riboflavin biosynthesis, plants and bacteria, GTP => riboflavin/FMN/FAD (M00125)
- Tetrahydrofolate biosynthesis, GTP => THF (M00126)
- Adenine ribonucleotide biosynthesis, IMP => ADP,ATP (M00049)
- Pyrimidine ribonucleotide biosynthesis, UMP => UDP/UTP,CDP/CTP (M00052)
- NAD biosynthesis, aspartate => quinolinate => NAD (M00115)
- Menaquinone biosynthesis, chorismate (+ polyprenyl-PP) => menaquinol (M00116)
- Pantothenate biosynthesis, valine/L-aspartate => pantothenate (M00119)
- Coenzyme A biosynthesis, pantothenate => CoA (M00120)
- Cobalamin biosynthesis, cobyrinate a,c-diamide => cobalamin (M00122)
- Biotin biosynthesis, pimeloyl-ACP/CoA => biotin (M00123)
- Siroheme biosynthesis, glutamyl-tRNA => siroheme (M00846)
- Lipoic acid biosynthesis, animals and bacteria, octanoyl-ACP => dihydrolipoyl-H => dihydrolipoyl-E2 (M00883)
- Molybdenum cofactor biosynthesis, GTP => molybdenum cofactor (M00880)
- Heme biosynthesis, bacteria, glutamyl-tRNA => coproporphyrin III => heme (M00926)
- Pyridoxal phosphate biosynthesis, R5P + glyceraldehyde-3P + glutamine => pyridoxal-P (M00916)
